Glycolysis / Gluconeogenesis in an organism or community that the file does not name
Subsystem of model_spneumoniaeR6 (BioSystemsUM/BioISO), a genome-scale metabolic model of an organism or community that the file does not name. It holds 22 reactions and 26 genes.

1. alpha-D-Glucose<=>beta-D-Glucose (R01602_C3_cytop), EC 5.1.3.3
   alpha-D-Glucose <=> beta-D-Glucose  (cytoplasmic)
   Genes: galM [spr0065]

2. ATP+beta-D-Glucose=>ADP+beta-D-Glucose6-phosphate (R01600_C3_cytop), EC 2.7.1.1, 2.7.1.2
   ATP + beta-D-Glucose => beta-D-Glucose 6-phosphate + ADP  (cytoplasmic)
   Genes: glcK [spr0584]

3. beta-D-Glucose6-phosphate<=>beta-D-Fructose6-phosphate (R03321_C3_cytop), EC 5.3.1.9
   beta-D-Glucose 6-phosphate <=> beta-D-Fructose 6-phosphate  (cytoplasmic)
   Genes: pgi [spr1882]

4. ATP+beta-D-Fructose6-phosphate=>ADP+beta-D-Fructose1,6-bisphosphate (R04779_C3_cytop), EC 2.7.1.11
   beta-D-Fructose 6-phosphate + ATP => ADP + beta-D-Fructose 1,6-bisphosphate  (cytoplasmic)
   Genes: pfkA [spr0796] or fruB [spr0779] or lacC [spr1074]

5. beta-D-Fructose1,6-bisphosphate<=>Glyceronephosphate+D-Glyceraldehyde3-phosphate (R01070_C3_cytop), EC 4.1.2.13
   beta-D-Fructose 1,6-bisphosphate <=> D-Glyceraldehyde 3-phosphate + Glycerone phosphate  (cytoplasmic)
   Genes: fba [spr0530]

6. D-Glyceraldehyde3-phosphate<=>Glyceronephosphate (R01015_C3_cytop), EC 5.3.1.1
   D-Glyceraldehyde 3-phosphate <=> Glycerone phosphate  (cytoplasmic)
   Genes: tpiA [spr1432]

7. D-Glyceraldehyde3-phosphate+Orthophosphate+NAD+=>3-Phospho-D-glyceroylphosphate+NADH+H+ (R01061_C3_cytop), EC 1.2.1.12, 1.2.1.59
   D-Glyceraldehyde 3-phosphate + Orthophosphate + NAD+ => NADH + H+ + 3-Phospho-D-glyceroyl phosphate  (cytoplasmic)
   Genes: gapA [spr1825]

8. ADP+3-Phospho-D-glyceroylphosphate<=>ATP+3-Phospho-D-glycerate (R01512_C3_cytop), EC 2.7.2.3
   3-Phospho-D-glyceroyl phosphate + ADP <=> ATP + 3-Phospho-D-glycerate  (cytoplasmic)
   Genes: pgk [spr0441]

9. 2-Phospho-D-glycerate<=>3-Phospho-D-glycerate (R01518_C3_cytop), EC 5.4.2.1
   2-Phospho-D-glycerate <=> 3-Phospho-D-glycerate  (cytoplasmic)
   Genes: gpmB [spr0219] or gpmB [spr0887] or gpmA [spr1499]

10. D-Glyceraldehyde3-phosphate+NADP++H2O=>3-Phospho-D-glycerate+NADPH+H+ (R01058_C3_cytop), EC 1.2.1.9
   H2O + D-Glyceraldehyde 3-phosphate + NADP+ => H+ + 3-Phospho-D-glycerate + NADPH  (cytoplasmic)
   Genes: gapN [spr1028]

11. alpha-D-Glucose6-phosphate<=>beta-D-Fructose6-phosphate (R02740_C3_cytop), EC 5.3.1.9
   alpha-D-Glucose 6-phosphate <=> beta-D-Fructose 6-phosphate  (cytoplasmic)
   Genes: pgi [spr1882]

12. alpha-D-Glucose6-phosphate<=>beta-D-Glucose6-phosphate (R02739_C3_cytop), EC 5.1.3.15, 5.3.1.9
   alpha-D-Glucose 6-phosphate <=> beta-D-Glucose 6-phosphate  (cytoplasmic)
   Genes: pgi [spr1882]

13. Acetyl-CoA+EnzymeN6-(dihydrolipoyl)lysine<=>CoA+[Dihydrolipoyllysine-residueacetyltransferase]S-acetyldihydrolipoyllysine (R02569_C3_cytop), EC 2.3.1.12
   Enzyme N6-(dihydrolipoyl)lysine + Acetyl-CoA <=> CoA + [Dihydrolipoyllysine-residue acetyltransferase] S-acetyldihydrolipoyllysine  (cytoplasmic)
   Genes: acoC [spr1049]

14. ATP+alpha-D-Glucose=>ADP+alpha-D-Glucose6-phosphate (R01786_C3_cytop), EC 2.7.1.1, 2.7.1.2
   alpha-D-Glucose + ATP => alpha-D-Glucose 6-phosphate + ADP  (cytoplasmic)
   Genes: glcK [spr0584]

15. D-Glucose1-phosphate<=>alpha-D-Glucose6-phosphate (R00959_C3_cytop), EC 5.4.2.2
   D-Glucose 1-phosphate <=> alpha-D-Glucose 6-phosphate  (cytoplasmic)
   Genes: pgm [spr1351]

16. 2-Phospho-D-glycerate<=>Phosphoenolpyruvate+H2O (R00658_C3_cytop), EC 4.2.1.11
   2-Phospho-D-glycerate <=> H2O + Phosphoenolpyruvate  (cytoplasmic)
   Genes: eno [spr1036]

17. ADP+Phosphoenolpyruvate=>ATP+Pyruvate (R00200_C3_cytop), EC 2.7.1.40
   Phosphoenolpyruvate + ADP => Pyruvate + ATP  (cytoplasmic)
   Genes: pykF [spr0797]

18. Pyruvate+Thiamindiphosphate=>2-(alpha-Hydroxyethyl)thiaminediphosphate+CO2 (R00014_C3_cytop), EC 1.2.4.1, 2.2.1.6, 4.1.1.1
   Thiamin diphosphate + Pyruvate => 2-(alpha-Hydroxyethyl)thiamine diphosphate + CO2  (cytoplasmic)
   Genes: ilvH [spr0402] or ilvB [spr0401]

19. 2-(alpha-Hydroxyethyl)thiaminediphosphate+EnzymeN6-(lipoyl)lysine=>[Dihydrolipoyllysine-residueacetyltransferase]S-acetyldihydrolipoyllysine+Thiamindiphosphate (R03270_C3_cytop), EC 1.2.4.1
   2-(alpha-Hydroxyethyl)thiamine diphosphate + Enzyme N6-(lipoyl)lysine => Thiamin diphosphate + [Dihydrolipoyllysine-residue acetyltransferase] S-acetyldihydrolipoyllysine  (cytoplasmic)

20. Pyruvate+NADH+H+=>(S)-Lactate+NAD+ (R00703_C3_cytop), EC 1.1.1.27
   NADH + H+ + Pyruvate => (S)-Lactate + NAD+  (cytoplasmic)
   Genes: ldh [spr1100]

21. EnzymeN6-(dihydrolipoyl)lysine+NAD+<=>EnzymeN6-(lipoyl)lysine+NADH+H+ (R07618_C3_cytop), EC 1.8.1.4
   Enzyme N6-(dihydrolipoyl)lysine + NAD+ <=> NADH + H+ + Enzyme N6-(lipoyl)lysine  (cytoplasmic)
   Genes: acoL [spr1048]

22. Ethanol+NAD+<=>Acetaldehyde+NADH+H+ (R00754_C3_cytop), EC 1.1.1.1, 1.1.1.71
   Ethanol + NAD+ <=> NADH + H+ + Acetaldehyde  (cytoplasmic)
   Genes: adh [spr1866] or adh2 [spr1963] or adhP [spr0262] or adhE [spr1837] or adhB [spr1670]

Genes: pgk, tpiA, galM, gapA, pfkA, fruB, lacC, ilvH, ilvB, acoC, pykF, glcK, fba, pgm, gpmB, gpmA, pgi, ldh, eno, acoL, adh, adh2, adhP, adhE, adhB, gapN